One subsystem of 699037.5.PATRIC.KEGGprot.bhi (csbl/cdifficile_diet_interactions), a genome-scale metabolic model of an organism or community that the file does not name: 15 reactions and 14 genes.
The model file names no subsystems; reactions are grouped by the subsystem or pathway that their identifiers have in BiGG, VMH, KEGG or MetaCyc, so a group may be only a fragment of its pathway.
Gene identifiers with a prefix, such as cdc:CD196_1994, appear to be sequence matches in KEGG and can belong to other species.

1. 1-Deoxy-D-xylulose-5-phosphate isomeroreductase, EC 1.1.1.267
   2-C-methyl-D-erythritol4-phosphate + NADP ⇌ 1-deoxy-D-xylulose5-phosphate + NADPH + H+  (cytosol)
   Genes: cdc:CD196_1994 or psim:KR76_10670

2. (E)-4-hydroxy-3-methylbut-2-en-1-yl-diphosphate:oxidized ferredoxin, EC 1.17.7.1
   2-C-methyl-D-erythritol2-4-cyclodiphosphate + 2 H+ + 2 Reducedferredoxin ⇌ 1-Hydroxy-2-methyl-2-butenyl 4-diphosphate + H2O + 2 Oxidizedferredoxin  (cytosol)
   Genes: cdf:CD630_21280

3. (E)-4-hydroxy-3-methylbut-2-en-1-yl diphosphate reductase, EC 1.17.1.2
   NADH + H+ + 1-Hydroxy-2-methyl-2-butenyl 4-diphosphate → H2O + NAD + DMAPP  (cytosol)
   Genes: sth:STH1670 or cdf:CD630_18180 or tfr:BR63_04245

4. Isopentenylpyrophosphate Isomerase, EC 5.3.3.2
   Isopentenyldiphosphate ⇌ DMAPP  (cytosol)
   Genes: mcol:MCOLE_v1c04920

5. (2E,6E)-farnesyl diphosphate synthetase, EC 2.5.1.1
   Isopentenyldiphosphate + DMAPP → PPi + H+ + Geranyldiphosphate  (cytosol)
   Genes: cdf:CD630_12050

6. (2E,6E)-farnesyl diphosphate synthase, EC 2.5.1.10
   Geranyldiphosphate + Isopentenyldiphosphate → Farnesyldiphosphate + PPi + H+  (cytosol)
   Genes: cdf:CD630_12050

7. Trans,Trans-Farnesyl-Diphosphate:Isopentenyl-Diphosphate Farnesyltranstransferase, EC 2.5.1.29
   Isopentenyldiphosphate + Farnesyldiphosphate → Geranylgeranyl diphosphate + PPi + H+  (cytosol)
   Genes: cdf:CD630_12050

8. Heppp Synthase, EC 2.5.1.30
   4 Isopentenyldiphosphate + Farnesyldiphosphate → all-trans-Heptaprenyl diphosphate + 4 PPi + 4 H+  (cytosol)
   Genes: cdf:CD630_32720 or sth:STH903

9. (E)-4-hydroxy-3-methylbut-2-en-1-yl diphosphate reductase, EC 1.17.1.2
   NADPH + H+ + 1-Hydroxy-2-methyl-2-butenyl 4-diphosphate → H2O + NADP + Isopentenyldiphosphate  (cytosol)
   Genes: sth:STH1670 or cdf:CD630_18180 or tfr:BR63_04245

10. Di-Trans,Poly-Cis-Decaprenyl-Diphosphate:Isopentenyl-Diphosphate, EC 2.5.1.31
   trans,trans,cis-Geranylgeranyl diphosphate + 7 Isopentenyldiphosphate → Bactoprenyl diphosphate + 7 PPi + 7 H+  (cytosol)
   Genes: cdf:CD630_21360 or cdf:CD630_27620

11. Isopentenyl Phosphate Kinase, EC 2.7.4.-, 2.7.4.26
   Isopentenyl phosphate + ATP + H+ ⇌ ADP + Isopentenyldiphosphate  (cytosol)

12. 2-C-methyl-D-erythritol 2,4-cyclodiphosphate synthase, EC 4.6.1.12
   CMP + 2-C-methyl-D-erythritol2-4-cyclodiphosphate → 2-phospho-4--cytidine5-diphospho-2-C-methyl-D-erythritol  (cytosol)
   Genes: cdf:CD630_00480

13. Cdp-Me Kinase, EC 2.7.1.148
   4--cytidine5-diphospho-2-C-methyl-D-erythritol + ATP ⇌ ADP + H+ + 2-phospho-4--cytidine5-diphospho-2-C-methyl-D-erythritol  (cytosol)
   Genes: cdf:CD630_35660

14. (R)-Mevalonate:NAD+ oxidoreductase (CoA-acetylating), EC 1.1.1.88
   Mevalonic acid + 2 NAD + CoA ⇌ HMG-CoA + 2 NADH + 2 H+  (cytosol)

15. ATP:(R)-mevalonate 5-phosphotransferase, EC 2.7.1.36
   ATP + Mevalonic acid ⇌ 5-phosphomevalonate + ADP + H+  (cytosol)

Subsystem: Terpenoid backbone biosynthesis